Porphyrin and chlorophyll metabolism in Longicatena caecimuris
Subsystem of 1796635.16 (emmamglass/ProbioticsAndWomensHealth), a genome-scale metabolic model of Longicatena caecimuris. It holds 23 reactions and 29 genes.
The model file names no subsystems; reactions are grouped by the subsystem or pathway that their identifiers have in BiGG, VMH, KEGG or MetaCyc, so a group may be only a fragment of its pathway.
The model names genes by KEGG entries, such as fpr:FP2_02770. These are probably homologs, not this organism's own genes.

- Cobalt-precorrin 5B + S-Adenosyl-L-methionine ⇌ Cobalt-precorrin 6 + S-Adenosyl-homocysteine + H+ in the cytosol. S-Adenosyl-L-Methionine:Cobalt-Precorrin-5B (C1)-Methyltransferase (EC 2.1.1.195), encoded by fpr:FP2_02770 or pth:PTH_0951 or fpra:CG447_11805 or fpa:FPR_29210.
- 2 S-Adenosyl-L-methionine + UroporphyrinogenIII ⇌ Precorrin 2 + 2 S-Adenosyl-homocysteine + H+ in the cytosol. Uroporphyrinogen Methyltransferase (EC 2.1.1.107), encoded by sulr:B649_04400 or erb:A4V01_11360.
- NAD + Precorrin 2 ⇌ NADH + 2 H+ + Sirohydrochlorin in the cytosol. S-Adenosyl-L-methionine:uroporphyrin-III C-methyltransferase (EC 1.3.1.76), encoded by ciu:G4D55_09775.
- Co2+ + Sirohydrochlorin ⇌ Cobalt-precorrin 2 + 2 H+ in the cytosol. Anaerobic Cobalt Chelatase (EC 4.99.1.3), encoded by vbc:C5Q97_14600 or kal:KALB_1452.
- Sirohydrochlorin + Fe2+ ⇌ Siroheme + 2 H+ in the cytosol. Sirohydrochlorin Ferrochelatase (EC 4.99.1.4), encoded by ciu:G4D55_09775.
- Cobalt-precorrin 8 ⇌ Cobyrinate + H+ in the cytosol. precorrin-8X methylmutase (EC 5.4.1.2, 5.4.99.60), encoded by nsp:BMF81_01282.
- Precorrin 8 + 3 H+ ⇌ Hydrogenobyrinate in the cytosol. Precorrin 8X 11,12-methylmutase (EC 5.4.1.2, 5.4.99.61), encoded by nsp:BMF81_01282.
- L-Glutamate1-semialdehyde ⇌ 5-Aminolevulinate in the cytosol. (S)-4-Amino-5-oxopentanoate 4,5-aminomutase (EC 5.4.3.8), encoded by nah:F5544_08375 or erb:A4V01_11370.
- 2 5-Aminolevulinate → 2 H2O + H+ + Porphobilinogen in the cytosol. 5-Aminolevulinate hydro-lyase(adding 5-aminolevulinate and (EC 4.2.1.24), encoded by ciu:G4D55_09765.
- 4 Porphobilinogen + H2O → Hydroxymethylbilane + 4 NH3 in the cytosol. (4-[2-carboxyethyl]-3-[carboxymethyl]pyrrol-2-yl)methyltransferase (hydrolysing) (EC 2.5.1.61, 4.3.1.8), encoded by ciu:G4D55_09755.
- Hydroxymethylbilane ⇌ H2O + UroporphyrinogenIII in the cytosol. Hydroxymethylbilane hydro-lyase(cyclizing) (EC 4.2.1.75), encoded by erb:A4V01_11360.
- UroporphyrinogenIII + 4 H+ → CoproporphyrinogenIII + 4 CO2 in the cytosol. Uroporphyrinogen Iii Decarboxylase (EC 4.1.1.37), encoded by minf:MESINF_2753 or erb:A4V01_03855.
- 2 S-Adenosyl-L-methionine + CoproporphyrinogenIII ⇌ ProtoporphyrinogenIX + 2 5'-Deoxyadenosine + 2 CO2 + 2 L-Methionine in the cytosol. Coproporphyrinogen-Iii:S-Adenosyl-L-Methionine Oxidoreductase(Decarboxylating) (EC 1.3.98.3, 1.3.99.22), encoded by ciu:G4D55_10315 or fbl:Fbal_3746.
- ProtoporphyrinogenIX + 3 mql7 ⇌ Protoporphyrin + 3 Menaquinol in the cytosol. protoporphyrinogen IX:menaquinone oxidoreductase (EC 1.3.5.3), encoded by ciu:G4D55_02785 or paej:H70737_16480.
- Mg + Protoporphyrin + H2O + ATP ⇌ Mg-protoporphyrin IX + ADP + Phosphate + 3 H+ in the cytosol. Magnesium-protoporphyrin IX chelatase (EC 6.6.1.1), encoded by mka:MK0192.
- Cobinamide + ATP ⇌ Triphosphate + Adenosyl cobinamide in the cytosol. ATP:cobinamide Cobeta-adenosyltransferase (EC 2.5.1.17), encoded by erb:A4V01_20345 or ciu:G4D55_16955.
- Cob(I)yrinate diamide + ATP ⇌ Adenosyl cobyrinate diamide + Triphosphate in the cytosol. ATP:cob(I)yrinic acid-a,c-diamide Cobeta-adenosyltransferase (EC 2.5.1.17), encoded by erb:A4V01_20345 or ciu:G4D55_16955.
- Cbl + ATP ⇌ Calomide + Triphosphate in the cytosol. Atp:Cob(I)Alamin Co-Beta-Adenosyltransferase (EC 2.5.1.17), encoded by erb:A4V01_20345 or ciu:G4D55_16955.
- 4 H2O + 4 ATP + 4 L-Glutamine + Adenosyl cobyrinate diamide ⇌ Adenosylcobyric acid + 4 ADP + 4 Phosphate + 4 L-Glutamate + 4 H+ in the cytosol. adenosylcobyric acid synthase (glutamine-hydrolysing) (EC 6.3.5.10), encoded by ocy:OSSY52_09620.
- UroporphyrinogenI + 4 H+ → CoproporphyrinogenI + 4 CO2 in the cytosol. RXN-10642 (EC 4.1.1.37), encoded by minf:MESINF_2753 or erb:A4V01_03855.
- Dimethylbenzimidazole + Nicotinate ribonucleotide ⇌ H+ + Niacin + alpha-Ribazole 5'-phosphate in the cytosol. CobT (EC 2.4.2.21), encoded by bpl:BURPS1106A_1037.
- alpha-Ribazole 5'-phosphate + H2O → alpha-Ribazole + Phosphate in the cytosol. alpha-ribazole 5-phosphate phosphatase (EC 3.1.3.73), encoded by thep:DYI95_010310 or bpb:bpr_I1985.
- 4 Fe2+ + O2 + 4 H+ ⇌ 4 fe3 + 2 H2O in the cytosol. Ferroxidase, Iron Ii:Oxygen Oxidoreductase (EC 1.16.3.1), encoded by slp:Slip_1660 or cth:Cthe_3040.

Genes: ciu:G4D55_09755, fpr:FP2_02770, pth:PTH_0951, fpra:CG447_11805, fpa:FPR_29210, mka:MK0192, nsp:BMF81_01282, nah:F5544_08375, erb:A4V01_11370, erb:A4V01_20345, ciu:G4D55_16955, thep:DYI95_010310, bpb:bpr_I1985, vbc:C5Q97_14600, kal:KALB_1452, minf:MESINF_2753, erb:A4V01_03855, bpl:BURPS1106A_1037, sulr:B649_04400, erb:A4V01_11360, ciu:G4D55_09765, ciu:G4D55_10315, fbl:Fbal_3746, slp:Slip_1660, cth:Cthe_3040, ciu:G4D55_02785, paej:H70737_16480, ocy:OSSY52_09620, ciu:G4D55_09775